One subsystem of Generic genome-scale metabolic model of Homo sapiens (QuantitativeBiology/ai-hackathon-humangem), a genome-scale metabolic model of Homo sapiens: 155 reactions and 106 genes.

reaction | equation | compartment | EC | gene rule | PMID
Unspecific Monooxygenase | benzo[a]pyrene + H+ + NADPH + O2 => H2O + NADP+ + Benzo[A]Pyrene-2,3-Oxide | cytosol | 1.14.14.1 | - | -
Microsomal Epoxide Hydrolase | H2O + Benzo[A]Pyrene-2,3-Oxide => Benzo[A]Pyrene-2,3-Diol | cytosol | 3.3.2.9 | EPHX2 | -
Unspecific Monooxygenase | benzo[a]pyrene + H+ + NADPH + O2 => H2O + NADP+ + Benzo[A]Pyrene-2,3-Oxide | endoplasmic reticulum | 1.14.14.1 | CYP3A43 or CYP2D6 or CYP3A5 or CYP2C18 or CYP2E1 or CYP2J2 or CYP1B1 or CYP2C9 or CYP2C8 or CYP1A1 or CYP1A2 or CYP4B1 or CYP3A4 or CYP3A7 or CYP2S1 or CYP4F11 or CYP4Z1 or CYP4F12 or CYP4F8 or CYP2B6 or CYP2F1 or CYP2A13 or CYP2A7 or CYP2A6 | -
Microsomal Epoxide Hydrolase | H2O + Benzo[A]Pyrene-2,3-Oxide => Benzo[A]Pyrene-2,3-Diol | endoplasmic reticulum | 3.3.2.9 | EPHX1 | -
Microsomal Epoxide Hydrolase | H2O + Benzo[A]Pyrene-2,3-Oxide => Benzo[A]Pyrene-2,3-Diol | peroxisome | 3.3.2.9 | EPHX2 | -
Microsomal Epoxide Hydrolase | benzo[a]pyrene-4,5-oxide + H2O => 2 H+ + Benzo[A]Pyrene-4,5-Diol | endoplasmic reticulum | 3.3.2.9 | EPHX1 | -
Microsomal Epoxide Hydrolase | benzo[a]pyrene-4,5-oxide + H2O => 2 H+ + Benzo[A]Pyrene-4,5-Diol | peroxisome | 3.3.2.9 | EPHX2 | -
Microsomal Epoxide Hydrolase | benzo[a]pyrene-9,10-oxide + H2O => 2 H+ + Benzo[A]Pyrene-9,10-Diol | endoplasmic reticulum | 3.3.2.9 | EPHX1 | -
Microsomal Epoxide Hydrolase | benzo[a]pyrene-9,10-oxide + H2O => 2 H+ + Benzo[A]Pyrene-9,10-Diol | peroxisome | 3.3.2.9 | EPHX2 | -
Unspecific Monooxygenase | 7,12-dimethylbenz[a]anthracene + H+ + NADPH + O2 => H2O + NADP+ + 7,12-dimethylbenz[a]anthracene 3,4-oxide | cytosol | 1.14.14.1 | CYP1B1 | -
Microsomal Epoxide Hydrolase | H2O + 7,12-dimethylbenz[a]anthracene 3,4-oxide => trans-3,4-dihydro-3,4-dihydroxy-7,12-dimethylbenz[a]anthracene | cytosol | 3.3.2.9 | EPHX1 or EPHX2 | -
Unspecific Monooxygenase | H+ + NADPH + O2 + trans-3,4-dihydro-3,4-dihydroxy-7,12-dimethylbenz[a]anthracene => H2O + NADP+ + (1aalpha,2beta,3alpha,11calpha)-1a,2,3,11c-tetrahydro-6,11-dimethylbenzo[6,7]phenanthro[3,4-b]oxirene-2,3-diol | cytosol | 1.14.14.1 | CYP1B1 or CYP1A1 | 8555413, 8674051
Unspecific Monooxygenase | 7,12-dimethylbenz[a]anthracene + H+ + NADPH + O2 => H2O + NADP+ + 7,12-dimethylbenz[a]anthracene 3,4-oxide | endoplasmic reticulum | 1.14.14.1 | CYP3A43 or CYP2D6 or CYP3A5 or CYP2C18 or CYP2E1 or CYP2J2 or CYP1B1 or CYP2C9 or CYP2C8 or CYP1A1 or CYP1A2 or CYP4B1 or CYP3A4 or CYP3A7 or CYP2S1 or CYP4F11 or CYP4F12 or CYP4F8 or CYP2B6 or CYP2F1 or CYP2A13 or CYP2A7 or CYP2A6 | -
Microsomal Epoxide Hydrolase | H2O + 7,12-dimethylbenz[a]anthracene 3,4-oxide => trans-3,4-dihydro-3,4-dihydroxy-7,12-dimethylbenz[a]anthracene | endoplasmic reticulum | 3.3.2.9 | EPHX1 | -
Unspecific Monooxygenase | H+ + NADPH + O2 + trans-3,4-dihydro-3,4-dihydroxy-7,12-dimethylbenz[a]anthracene => H2O + NADP+ + (1aalpha,2beta,3alpha,11calpha)-1a,2,3,11c-tetrahydro-6,11-dimethylbenzo[6,7]phenanthro[3,4-b]oxirene-2,3-diol | endoplasmic reticulum | 1.14.14.1 | CYP3A43 or CYP2D6 or CYP3A5 or CYP2E1 or CYP2J2 or CYP1B1 or CYP2C9 or CYP2C8 or CYP1A1 or CYP1A2 or CYP4B1 or CYP3A4 or CYP3A7 or CYP2S1 or CYP4F11 or CYP4Z1 or CYP4F12 or CYP4F8 or CYP2B6 or CYP2F1 or CYP2A13 or CYP2A7 or CYP2A6 | -
Microsomal Epoxide Hydrolase | H2O + 7,12-dimethylbenz[a]anthracene 3,4-oxide => trans-3,4-dihydro-3,4-dihydroxy-7,12-dimethylbenz[a]anthracene | peroxisome | 3.3.2.9 | EPHX2 | -
Unspecific Monooxygenase | H+ + NADPH + O2 + Dibenzo[A,L]Pyrene => H2O + NADP+ + Dibenzo[A,L]Pyrene-11,12-Epoxide | cytosol | 1.14.14.1 | - | -
Microsomal Epoxide Hydrolase | H2O + Dibenzo[A,L]Pyrene-11,12-Epoxide => Dibenzo[A,L]Pyrene-11,12-Diol | cytosol | 3.3.2.9 | EPHX2 | -
Unspecific Monooxygenase | NADPH + O2 + Dibenzo[A,L]Pyrene-11,12-Diol => H+ + H2O + NADP+ + Dibenzo[A,L]Pyrene-11,12-Diol-13,14-Epoxide | cytosol | 1.14.14.1 | - | -
Unspecific Monooxygenase | H+ + NADPH + O2 + Dibenzo[A,L]Pyrene => H2O + NADP+ + Dibenzo[A,L]Pyrene-11,12-Epoxide | endoplasmic reticulum | 1.14.14.1 | CYP3A43 or CYP2D6 or CYP3A5 or CYP2C18 or CYP2E1 or CYP2J2 or CYP1B1 or CYP2C9 or CYP2C8 or CYP1A1 or CYP1A2 or CYP4B1 or CYP3A4 or CYP3A7 or CYP2S1 or CYP4F11 or CYP4Z1 or CYP4F12 or CYP4F8 or CYP2B6 or CYP2F1 or CYP2A13 or CYP2A7 or CYP2A6 | -
Microsomal Epoxide Hydrolase | H2O + Dibenzo[A,L]Pyrene-11,12-Epoxide => Dibenzo[A,L]Pyrene-11,12-Diol | endoplasmic reticulum | 3.3.2.9 | EPHX1 | -
Unspecific Monooxygenase | NADPH + O2 + Dibenzo[A,L]Pyrene-11,12-Diol => H+ + H2O + NADP+ + Dibenzo[A,L]Pyrene-11,12-Diol-13,14-Epoxide | endoplasmic reticulum | 1.14.14.1 | CYP3A43 or CYP2D6 or CYP3A5 or CYP2C18 or CYP2E1 or CYP2J2 or CYP1B1 or CYP2C9 or CYP2C8 or CYP1A1 or CYP1A2 or CYP4B1 or CYP3A4 or CYP3A7 or CYP2S1 or CYP4F11 or CYP4Z1 or CYP4F12 or CYP4F8 or CYP2B6 or CYP2F1 or CYP2A13 or CYP2A7 or CYP2A6 | -
Microsomal Epoxide Hydrolase | H2O + Dibenzo[A,L]Pyrene-11,12-Epoxide => Dibenzo[A,L]Pyrene-11,12-Diol | peroxisome | 3.3.2.9 | EPHX2 | -
chloride:hydrogen-peroxide oxidoreductase (hypochlorite-forming) | H2O + hypochlorite <=> chloride + H+ + H2O2 | cytosol | 1.11.1.7 | PRDX6 or EPX or LPO | 10753880
peroxidase (hypochlorite) | H+ + hypochlorite + nitrite <=> H2O + nitryl-chloride | cytosol | 1.11.1.7 | EPX or PXDN or LPO | 9450756
Benzpyrene, NADPH:oxygen oxidoreductase (RH-hydroxylating or -epoxidizing) | benzo[a]pyrene + H+ + NADPH + O2 => benzo[a]pyrene-9,10-oxide + H2O + NADP+ | cytosol | 1.14.14.1 | CYP3A43 or CYP3A5 or CYP2C18 or CYP1B1 or CYP2C9 or CYP2C8 or CYP1A1 or CYP3A4 or CYP3A7 or CYP2C19 | -
Microsomal Epoxide Hydrolase | benzo[a]pyrene-9,10-oxide + H2O => 2 H+ + Benzo[A]Pyrene-9,10-Diol | cytosol | 3.3.2.9 | EPHX2 | -
benzo[a]pyrene-9,10-oxide to 9-hydroxybenzo[a]pyrene conversion | benzo[a]pyrene-9,10-oxide => 9-hydroxybenzo[a]pyrene | cytosol | - | - | -
cytochrome P450 (9-hydroxybenzo[a]pyrene) | 9-hydroxybenzo[a]pyrene + H+ + NADPH + O2 => 9-hydroxybenzo[a]pyrene-4,5-oxide + H2O + NADP+ | cytosol | 1.14.14.1 | CYP3A43 or CYP3A5 or CYP2C18 or CYP1B1 or CYP2C9 or CYP2C8 or CYP1A1 or CYP3A4 or CYP3A7 or CYP2C19 | -
Benzpyrene,NADPH:oxygen oxidoreductase (RH-hydroxylating or -epoxidizing) | benzo[a]pyrene + H+ + NADPH + O2 => benzo[a]pyrene-7,8-oxide + H2O + NADP+ | cytosol | 1.14.14.1 | CYP3A43 or CYP3A5 or CYP2C18 or CYP1B1 or CYP2C9 or CYP2C8 or CYP1A1 or CYP3A4 or CYP3A7 or CYP2C19 | -
benzo[a]pyrene-7,8-oxide hydrolase | benzo[a]pyrene-7,8-oxide + H2O <=> benzo[a]pyrene-7,8-diol | cytosol | 3.3.2.9 | EPHX1 | -
7,8-dihydro-7-hydroxy-8-S-glutathionyl-benzo[a]pyrene hydrolase | benzo[a]pyrene-7,8-diol + GSH + H+ => 7,8-dihydro-7-hydroxy-8-S-glutathionyl-benzo[a]pyrene + H2O | cytosol | 2.5.1.18 | MGST1 or GSTO2 or GSTP1 or MGST2 or GSTM1 or GSTM5 or GSTM3 or MGST3 or GSTO1 or GSTM4 or GSTA4 or GSTA3 or GSTA5 or GSTK1 or GSTM2 or GSTA1 or GSTA2 | -
cytochrome P450 (benzo[a]pyrene-7,8-diol) | benzo[a]pyrene-7,8-diol + H+ + NADPH + O2 => benzo[a]pyrene-7,8-dihydrodiol-9,10-oxide + H2O + NADP+ | cytosol | 1.14.14.1 | CYP3A43 or CYP3A5 or CYP2C18 or CYP1B1 or CYP2C9 or CYP2C8 or CYP1A1 or CYP3A4 or CYP3A7 or CYP2C19 | -
benzpyrene,NADPH:oxygen oxidoreductase (RH-hydroxylating or -epoxidizing) | benzo[a]pyrene + H+ + NADPH + O2 => benzo[a]pyrene-4,5-oxide + H2O + NADP+ | cytosol | 1.14.14.1 | CYP3A43 or CYP3A5 or CYP2C18 or CYP1B1 or CYP2C9 or CYP2C8 or CYP1A1 or CYP3A4 or CYP3A7 or CYP2C19 | -
Microsomal Epoxide Hydrolase | benzo[a]pyrene-4,5-oxide + H2O => 2 H+ + Benzo[A]Pyrene-4,5-Diol | cytosol | 3.3.2.9 | EPHX2 | -
glutathione transferase | 4,5-dihydro-4-hydroxy-5-S-glutathionyl-benzo[a]pyrene <=> benzo[a]pyrene-4,5-oxide + GSH + H+ | cytosol | 2.5.1.18 | MGST1 or GSTO2 or GSTP1 or MGST2 or GSTM1 or GSTM5 or GSTM3 or MGST3 or GSTO1 or GSTM4 or GSTA4 or GSTA3 or GSTA5 or GSTK1 or GSTM2 or GSTA1 or GSTA2 | -
glutathione transferase | (1R,2S)-naphthalene 1,2-oxide + GSH => (1R)-hydroxy-(2R)-glutathionyl-1,2-dihydronaphthalene + H+ | cytosol | 2.5.1.18 | MGST1 or GSTO2 or GSTP1 or MGST2 or GSTM1 or GSTM5 or GSTM3 or MGST3 or GSTO1 or GSTM4 or GSTA4 or GSTA3 or GSTA5 or GSTK1 or GSTM2 or GSTA1 or GSTA2 | -
glutathione transferase | (1S,2R)-naphthalene 1,2-oxide + GSH => (1S)-hydroxy-(2S)-glutathionyl-1,2-dihydronaphthalene + H+ | cytosol | 2.5.1.18 | MGST1 or GSTO2 or GSTP1 or MGST2 or GSTM1 or GSTM5 or GSTM3 or MGST3 or GSTO1 or GSTM4 or GSTA4 or GSTA3 or GSTA5 or GSTK1 or GSTM2 or GSTA1 or GSTA2 | -
glutathione-S-transferase | aflatoxin B1-exo-8,9-epoxide + GSH + H+ => aflatoxin B1-exo-8,9-epoxide-GSH | cytosol | 2.5.1.18 | MGST1 or GSTO2 or GSTP1 or MGST2 or GSTM1 or GSTM5 or GSTM3 or MGST3 or GSTO1 or GSTM4 or GSTA4 or GSTA3 or GSTA5 or GSTK1 or GSTM2 or GSTA1 or GSTA2 | -
trichloroethene:glutathione S-(1,2-dichlorovinyl)transferase | GSH + trichloroethene => chloride + H+ + S-(1,2-dichlorovinyl)glutathione | cytosol | 2.5.1.18 | MGST1 or GSTO2 or GSTP1 or MGST2 or GSTM1 or GSTM5 or GSTM3 or MGST3 or GSTO1 or GSTM4 or GSTA4 or GSTA3 or GSTA5 or GSTK1 or GSTM2 or GSTA1 or GSTA2 | -
glutathione transferase (bromobenzene-3,4-oxide) | bromobenzene-3,4-oxide + GSH + H+ => 3,4-dihydro-3-hydroxy-4-S-glutathionyl bromobenzene | cytosol | 2.5.1.18 | MGST1 or GSTO2 or GSTP1 or MGST2 or GSTM1 or GSTM5 or GSTM3 or MGST3 or GSTO1 or GSTM4 or GSTA4 or GSTA3 or GSTA5 or GSTK1 or GSTM2 or GSTA1 or GSTA2 | -
glutathione transferase (bromobenzene-2,3-oxide) | bromobenzene-2,3-oxide + GSH + H+ => 2,3-dihydro-2-S-glutathionyl-3-hydroxy bromobenzene | cytosol | 2.5.1.18 | MGST1 or GSTO2 or GSTP1 or MGST2 or GSTM1 or GSTM5 or GSTM3 or MGST3 or GSTO1 or GSTM4 or GSTA4 or GSTA3 or GSTA5 or GSTK1 or GSTM2 or GSTA1 or GSTA2 | -
glutathione transferase | 1-nitronaphthalene-5,6-oxide + GSH + H+ => 1-nitro-5-hydroxy-6-glutathionyl-5,6-dihydronaphthalene | cytosol | 2.5.1.18 | MGST1 or GSTO2 or GSTP1 or MGST2 or GSTM1 or GSTM5 or GSTM3 or MGST3 or GSTO1 or GSTM4 or GSTA4 or GSTA3 or GSTA5 or GSTK1 or GSTM2 or GSTA1 or GSTA2 | -
glutathione transferase | 1-nitronaphthalene-5,6-oxide + GSH + H+ => 1-nitro-5-glutathionyl-6-hydroxy-5,6-dihydronaphthalene | cytosol | 2.5.1.18 | MGST1 or GSTO2 or GSTP1 or MGST2 or GSTM1 or GSTM5 or GSTM3 or MGST3 or GSTO1 or GSTM4 or GSTA4 or GSTA3 or GSTA5 or GSTK1 or GSTM2 or GSTA1 or GSTA2 | -
glutathione transferase | 1-nitronaphthalene-7,8-oxide + GSH + H+ => 1-nitro-7-hydroxy-8-glutathionyl-7,8-dihydronaphthalene | cytosol | 2.5.1.18 | MGST1 or GSTO2 or GSTP1 or MGST2 or GSTM1 or GSTM5 or GSTM3 or MGST3 or GSTO1 or GSTM4 or GSTA4 or GSTA3 or GSTA5 or GSTK1 or GSTM2 or GSTA1 or GSTA2 | -
glutathione transferase | 1-nitronaphthalene-7,8-oxide + GSH + H+ => 1-nitro-7-glutathionyl-8-hydroxy-7,8-dihydronaphthalene | cytosol | 2.5.1.18 | MGST1 or GSTO2 or GSTP1 or MGST2 or GSTM1 or GSTM5 or GSTM3 or MGST3 or GSTO1 or GSTM4 or GSTA4 or GSTA3 or GSTA5 or GSTK1 or GSTM2 or GSTA1 or GSTA2 | -
glutathione transferase (2,2-dichloroacetaldehyde) | 2,2-dichloroacetaldehyde + GSH + H+ => S-(2,2-dichloro-1-hydroxy)ethyl glutathione | cytosol | 2.5.1.18 | MGST1 or GSTO2 or GSTP1 or MGST2 or GSTM1 or GSTM5 or GSTM3 or MGST3 or GSTO1 or GSTM4 or GSTA4 or GSTA3 or GSTA5 or GSTK1 or GSTM2 or GSTA1 or GSTA2 | -
glutathione transferase | 1,1-dichloroethylene epoxide + GSH => 2-(S-glutathionyl)acetyl chloride + chloride + H+ | cytosol | 2.5.1.18 | MGST1 or GSTO2 or GSTP1 or MGST2 or GSTM1 or GSTM5 or GSTM3 or MGST3 or GSTO1 or GSTM4 or GSTA4 or GSTA3 or GSTA5 or GSTK1 or GSTM2 or GSTA1 or GSTA2 | -
glutathione transferase | 2-(S-glutathionyl)acetyl chloride + GSH => 2-(S-glutathionyl)acetyl glutathione + chloride + H+ | cytosol | 2.5.1.18 | MGST1 or GSTO2 or GSTP1 or MGST2 or GSTM1 or GSTM5 or GSTM3 or MGST3 or GSTO1 or GSTM4 or GSTA4 or GSTA3 or GSTA5 or GSTK1 or GSTM2 or GSTA1 or GSTA2 | -
2-(S-glutathionyl)acetyl glutathione hydrolysis | 2-(S-glutathionyl)acetyl glutathione + H2O => 2-S-glutathionyl acetate + GSH | cytosol | - | - | -
chloroacetyl-chloride:glutathione S-chloroacetyltransferase | chloroacetyl chloride + GSH => chloride + H+ + S-(2-chloroacetyl)glutathione | cytosol | 2.5.1.18 | MGST1 or GSTO2 or GSTP1 or MGST2 or GSTM1 or GSTM5 or GSTM3 or MGST3 or GSTO1 or GSTM4 or GSTA4 or GSTA3 or GSTA5 or GSTK1 or GSTM2 or GSTA1 or GSTA2 | -
2-bromoacetaldehyde:glutathione S-(formylmethyl)transferase | 2-bromoacetaldehyde + GSH => 2 H+ + bromide + S-(formylmethyl)glutathione | cytosol | 2.5.1.18 | MGST1 or GSTO2 or GSTP1 or MGST2 or GSTM1 or GSTM5 or GSTM3 or MGST3 or GSTO1 or GSTM4 or GSTA4 or GSTA3 or GSTA5 or GSTK1 or GSTM2 or GSTA1 or GSTA2 | -
S-(formylmethyl)glutathione to S-(2-hydroxyethyl)glutathione conversion | 3 H+ + S-(formylmethyl)glutathione => S-(2-hydroxyethyl)glutathione | cytosol | - | - | -
1,2-dibromoethane:glutathione ethylenetransferase (episulfonium-forming) | 1,2-dibromoethane + GSH => glutathione episulfonium ion + 2 H+ + 2 bromide | cytosol | 2.5.1.18 | MGST1 or GSTO2 or GSTP1 or MGST2 or GSTT2B or GSTM1 or GSTM5 or GSTM3 or MGST3 or GSTO1 or GSTM4 or GSTA4 or GSTA3 or GSTA5 or GSTK1 or GSTM2 or GSTA1 or GSTA2 | -
glutathione episulfonium ion hydrolysis | glutathione episulfonium ion + H2O => S-(2-hydroxyethyl)glutathione | cytosol | - | - | -
2-(S-glutathionyl)acetyl chloride hydrolysis | 2-(S-glutathionyl)acetyl chloride + H2O => 2-S-glutathionyl acetate + chloride + H+ | cytosol | - | - | -
naphthalene, NADPH:oxygen oxidoreductase (RH-hydroxylating or -epoxidizing) | H+ + NADPH + naphthalene + O2 => (1R,2S)-naphthalene 1,2-oxide + H2O + NADP+ | cytosol | 1.14.14.1 | CYP3A43 or CYP3A5 or CYP2C18 or CYP1B1 or CYP2C9 or CYP2C8 or CYP1A1 or CYP3A4 or CYP3A7 or CYP2C19 | -
(1R,2S)-naphthalene 1,2-oxide hydrolase | (1R,2S)-naphthalene 1,2-oxide + H2O => 1,2-dihydronaphthalene-1,2-diol | cytosol | 3.3.2.9 | EPHX1 | -
1,2-Dihydronaphthalene-1,2-diol dehydrogenase | 1,2-dihydronaphthalene-1,2-diol + NADP+ => H+ + NADPH + naphthalene-1,2-diol | cytosol | 1.3.1.20 | DHDH or AKR1C2 or AKR1C1 or AKR1C3 or AKR1C4 | -
naphthalene-1,2-diol to 1,2-naphthoquinone conversion | naphthalene-1,2-diol => 1,2-naphthoquinone + 2 H+ | cytosol | - | - | -
1,2-dihydronaphthalene-1,2-diol hydroxylation | 1,2-dihydronaphthalene-1,2-diol + H+ + NADPH + O2 => 1,2-dihydroxy-3,4-epoxy-1,2,3,4-tetrahydronaphthalene + H2O + NADP+ | cytosol | - | - | -
(1R,2S)-naphthalene 1,2-oxide to 1-naphthol conversion | (1R,2S)-naphthalene 1,2-oxide => 1-naphthol | cytosol | - | - | -
1-naphthol hydroxylation | 1-naphthol + H+ + NADPH + O2 => 1,4-dihydroxynaphthalene + H2O + NADP+ | cytosol | - | - | -
1,4-dihydroxynaphthalene to 1,4-naphthoquinone conversion | 1,4-dihydroxynaphthalene => 1,4-naphthoquinone + 2 H+ | cytosol | - | - | -
(1R,2S)-naphthalene 1,2-oxide to 2-naphthol conversion | (1R,2S)-naphthalene 1,2-oxide => 2-naphthol | cytosol | - | - | -
beta-Naphthol, NADPH:oxygen oxidoreductase (RH-hydroxylating or -epoxidizing) | 2-naphthol + H+ + NADPH + O2 => H2O + NADP+ + naphthalene-1,2-diol | cytosol | - | - | -
Naphthalene, NADPH:oxygen oxidoreductase (RH-hydroxylating or -epoxidizing) | H+ + NADPH + naphthalene + O2 => (1S,2R)-naphthalene 1,2-oxide + H2O + NADP+ | cytosol | 1.14.14.1 | CYP3A43 or CYP3A5 or CYP2C18 or CYP1B1 or CYP2C9 or CYP2C8 or CYP1A1 or CYP3A4 or CYP3A7 or CYP2C19 | -
(1S,2R)-naphthalene 1,2-oxide hydrolase | (1S,2R)-naphthalene 1,2-oxide + H2O => 1,2-dihydronaphthalene-1,2-diol | cytosol | 3.3.2.9 | EPHX1 | -
(1S,2R)-naphthalene 1,2-oxide to 1-naphthol conversion | (1S,2R)-naphthalene 1,2-oxide => 1-naphthol | cytosol | - | - | -
(1S,2R)-naphthalene 1,2-oxide to 2-naphthol conversion | (1S,2R)-naphthalene 1,2-oxide => 2-naphthol | cytosol | - | - | -
unspecific monooxygenase (aflatoxin B1) | aflatoxin B1 + H+ + NADPH + O2 => aflatoxin Q1 + H2O + NADP+ | cytosol | 1.14.14.1 | CYP3A43 or CYP3A5 or CYP2C18 or CYP1B1 or CYP2C9 or CYP2C8 or CYP1A1 or CYP3A4 or CYP3A7 or CYP2C19 | -
cytochrome P450 (aflatoxin B1) | aflatoxin B1 + H+ + NADPH + O2 => aflatoxin M1 + H2O + NADP+ | cytosol | 1.14.14.1 | CYP1A2 | -
unspecific monooxygenase (aflatoxin M1) | aflatoxin M1 + H+ + NADPH + O2 <=> aflatoxin M1-8,9-epoxide + H2O + NADP+ | cytosol | 1.14.14.1 | CYP3A43 or CYP3A5 or CYP1B1 or CYP2C9 or CYP2C8 or CYP1A1 or CYP3A4 or CYP3A7 or CYP2C19 | -
cytochrome P450 (aflatoxin B1) | aflatoxin B1 + H+ + NADPH + O2 => aflatoxin B1-endo-8,9-epoxide + H2O + NADP+ | cytosol | 1.14.14.1 | CYP1A2 | -
unspecific monooxygenase (aflatoxin B1) | aflatoxin B1 + H+ + NADPH + O2 => aflatoxin B1-exo-8,9-epoxide + H2O + NADP+ | cytosol | 1.14.14.1 | CYP3A43 or CYP3A5 or CYP1B1 or CYP2C9 or CYP2C8 or CYP1A1 or CYP3A4 or CYP3A7 or CYP2C19 | -
epoxide hydrolase | aflatoxin B1-exo-8,9-epoxide + H2O => aflatoxin B1 diol | cytosol | 3.3.2.9 | EPHX1 | -
aflatoxin B1 diol to aflatoxin B1 dialdehyde conversion | aflatoxin B1 diol => aflatoxin B1 dialdehyde + H+ | cytosol | - | - | -
D-arabinitol 4-dehydrogenase (aflatoxin B1 dialdehyde) | aflatoxin B1 dialdehyde + 2 H+ => 1,2,3,4-tetrahydro-alpha,7-dihydroxy-beta-(hydroxymethyl)-9-methoxy-3,4-dioxocyclopenta[c][1]benzopyran-6-propanal | cytosol | 1.1.1.11 | AKR7A2 or AKR7A3 | -
D-arabinitol 4-dehydrogenase | 1,2,3,4-tetrahydro-alpha,7-dihydroxy-beta-(hydroxymethyl)-9-methoxy-3,4-dioxocyclopenta[c][1]benzopyran-6-propanal + 3 H+ => 6-[2,3-dihydroxy-1-(hydroxymethyl)propyl]-1,2-dihydro-7-hydroxy-9-methoxy-cyclopenta[c][1]benzopyran-3,4-dione | cytosol | 1.1.1.11 | AKR7A2 or AKR7A3 | -
D-arabinitol 4-dehydrogenase (aflatoxin B1 dialdehyde) | aflatoxin B1 dialdehyde + 2 H+ => alpha-(1,2-dihydroxyethyl)-1,2,3,4-tetrahydro-7-hydroxy-9-methoxy-3,4-dioxocyclopenta[c][1]benzopyran-6-acetaldehyde | cytosol | 1.1.1.11 | AKR7A2 or AKR7A3 | -
D-arabinitol 4-dehydrogenase | alpha-(1,2-dihydroxyethyl)-1,2,3,4-tetrahydro-7-hydroxy-9-methoxy-3,4-dioxocyclopenta[c][1]benzopyran-6-acetaldehyde + 3 H+ => 6-[2,3-dihydroxy-1-(hydroxymethyl)propyl]-1,2-dihydro-7-hydroxy-9-methoxy-cyclopenta[c][1]benzopyran-3,4-dione | cytosol | 1.1.1.11 | AKR7A2 or AKR7A3 | -
trichloroethene, NADPH:oxygen oxidoreductase (RH-hydroxylating or -epoxidizing) | H+ + NADPH + O2 + trichloroethene => H2O + NADP+ + TAG epoxide | cytosol | 1.14.14.1 | CYP3A43 or CYP3A5 or CYP2C18 or CYP1B1 or CYP2C9 or CYP2C8 or CYP1A1 or CYP3A4 or CYP3A7 or CYP2C19 | -
TAG epoxide to dichloroacetyl chloride conversion | TAG epoxide => dichloroacetyl chloride | cytosol | - | - | -
dichloroacetyl chloride hydroxylation | dichloroacetyl chloride + 2 NADPH + O2 => chloride + dichloroacetate + H2O + 2 NADP+ | cytosol | - | - | -
trichloroethene, NADPH:oxygen oxidoreductase (RH-hydroxylating or -epoxidizing) | H+ + NADPH + O2 + trichloroethene => chloral + H2O + NADP+ | cytosol | 1.14.14.1 | CYP3A43 or CYP3A5 or CYP2C18 or CYP1B1 or CYP2C9 or CYP2C8 or CYP1A1 or CYP3A4 or CYP3A7 or CYP2C19 | -
chloral hydrolysis | chloral + H2O => chloral hydrate | cytosol | - | - | -
Chloral:NAD(P)+ oxidoreductase | chloral hydrate + NAD+ => 2 H+ + NADH + trichloroacetate | cytosol | 1.2.1.5 | ALDH3B1 or ALDH3A1 or ALDH3B2 or ALDH1A3 | -
trichloroacetate reduction | NADPH + trichloroacetate => chloride + dichloroacetate + NADP+ | cytosol | - | - | -
trichloroethanol:NAD+ oxidoreductase | chloral hydrate + H+ + NADH => H2O + NAD+ + trichloroethanol | cytosol | 1.1.1.1 | ADH6 or ADH1A or ADH7 or ADH5 or ADH4 or ADH1C | -
trichloroethanol, NADPH:oxygen oxidoreductase (RH-hydroxylating or -epoxidizing) | H+ + 2 NADPH + 2 O2 + trichloroethanol => 3 H2O + 2 NADP+ + trichloroacetate | cytosol | 1.14.14.1 | CYP3A43 or CYP3A5 or CYP2C18 or CYP1B1 or CYP2C9 or CYP2C8 or CYP1A1 or CYP3A4 or CYP3A7 or CYP2C19 | -
UDP-glucuronate beta-D-glucuronosyltransferase | trichloroethanol + UDP-glucuronate => H+ + trichloroethanol glucuronide + UDP | cytosol | 2.4.1.17 | UGT2B10 or UGT2A3 or UGT2B28 or UGT3A1 or UGT2B4 or UGT1A6 or UGT3A2 or UGT2B7 or UGT2A1 or UGT2B15 or UGT2B17 or UGT2B11 or UGT1A5 or UGT1A9 or UGT1A1 or UGT1A8 or UGT1A10 or UGT1A3 or UGT1A7 or UGT1A4 | -
bromobenzene, NADPH:oxygen oxidoreductase (RH-hydroxylating or -epoxidizing) | bromobenzene + H+ + NADPH + O2 => bromobenzene-3,4-oxide + H2O + NADP+ | cytosol | 1.14.14.1 | CYP3A43 or CYP3A5 or CYP2C18 or CYP1B1 or CYP2C9 or CYP2C8 or CYP1A1 or CYP3A4 or CYP3A7 or CYP2C19 | -
bromobenzene-3,4-oxide hydrolase | bromobenzene-3,4-oxide + H2O => bromobenzene-3,4-dihydrodiol | cytosol | 3.3.2.9 | EPHX1 | -
bromobenzene-3,4-dihydrodiol to 4-bromocatechol conversion | bromobenzene-3,4-dihydrodiol => 4-bromocatechol + 2 H+ | cytosol | - | - | -
4-bromocatechol to 4-bromo-3,5-cyclohexadiene-1,2-dione conversion | 4-bromocatechol => 4-bromo-3,5-cyclohexadiene-1,2-dione + 2 H+ | cytosol | - | - | -
bromobenzene-3,4-oxide to 4-bromophenol conversion | bromobenzene-3,4-oxide => 4-bromophenol | cytosol | - | - | 6144485
4-bromophenol, NADPH:oxygen oxidoreductase (RH-hydroxylating or -epoxidizing) | 4-bromophenol + H+ + NADPH + O2 => 4-bromophenol-2,3-epoxide + H2O + NADP+ | cytosol | 1.14.14.1 | CYP2E1 | -
4-bromophenol-2,3-epoxide to 4-bromocatechol conversion | 4-bromophenol-2,3-epoxide => 4-bromocatechol | cytosol | - | - | 6145555
bromobenzene, NADPH:oxygen oxidoreductase (RH-hydroxylating or -epoxidizing) | bromobenzene + H+ + NADPH + O2 <=> bromobenzene-2,3-oxide + H2O + NADP+ | cytosol | 1.14.14.1 | CYP3A43 or CYP3A5 or CYP2C18 or CYP1B1 or CYP2C9 or CYP2C8 or CYP1A1 or CYP3A4 or CYP3A7 or CYP2C19 | -
2-bromophenol to bromobenzene-2,3-oxide conversion | 2-bromophenol <=> bromobenzene-2,3-oxide | cytosol | - | - | -
bromobenzene-2,3-oxide hydrolase | bromobenzene-2,3-oxide + H2O => bromobenzene-2,3-dihydrodiol | cytosol | 3.3.2.9 | EPHX1 | -
unspecific monooxygenase (7,12-dimethylbenz[a]anthracene) | 7,12-dimethylbenz[a]anthracene + H+ + NADPH + O2 => 7-hydroxymethyl-12-methylbenz[a]anthracene + H2O + NADP+ | cytosol | 1.14.14.1 | CYP3A43 or CYP3A5 or CYP1B1 or CYP2C9 or CYP2C8 or CYP1A1 or CYP3A4 or CYP3A7 or CYP2C19 | -
sulfotransferase | 7-hydroxymethyl-12-methylbenz[a]anthracene + PAPS => 7-hydroxymethyl-12-methylbenz[a]anthracene sulfate + PAP | cytosol | 2.8.2.14 | SULT2A1 | -
unspecific monooxygenase (7,12-dimethylbenz[a]anthracene) | 7,12-dimethylbenz[a]anthracene + H+ + NADPH + O2 => 7,12-dimethylbenz[a]anthracene 5,6-oxide + H2O + NADP+ | cytosol | 1.14.14.1 | CYP3A43 or CYP3A5 or CYP2C18 or CYP1B1 or CYP2C9 or CYP2C8 or CYP1A1 or CYP3A4 or CYP3A7 or CYP2C19 | -
microsomal epoxide hydrolase | 7,12-dimethylbenz[a]anthracene 5,6-oxide + H2O => trans-5,6-dihydro-5,6-dihydroxy-7,12-dimethylbenz[a]anthracene | cytosol | 3.3.2.9 | EPHX1 | -
carbonyl reductase | 4-(n-nitrosomethylamino)-1-(3-pyridyl)-1-butanone + H+ + NADPH => 4-(methylnitrosamino)-1-(3-pyridyl)-1-butanol + NADP+ | cytosol | 1.1.1.146, 1.1.1.184, 1.3.1.20 | DHDH or AKR1C2 or CBR1 or CBR3 or AKR1C1 or AKR1C3 or AKR1C4 | -
cytochrome P450 (4-(methylnitrosamino)-1-(3-pyridyl)-1-butanol) | 4-(methylnitrosamino)-1-(3-pyridyl)-1-butanol + H+ + NADPH + O2 => 1-(methylnitrosoamino)-4-(3-pyridinyl)-1,4-butanediol + H2O + NADP+ | cytosol | 1.14.14.1 | CYP2A13 | -
1-(methylnitrosoamino)-4-(3... to 5-(3-pyridyl)-2-hydroxytetrahyd... conversion | 1-(methylnitrosoamino)-4-(3-pyridinyl)-1,4-butanediol => 5-(3-pyridyl)-2-hydroxytetrahydrofuran + N-nitrosomethanamine | cytosol | - | - | -
5-(3-pyridyl)-2-hydroxytetrahydrofuran hydroxylation | 5-(3-pyridyl)-2-hydroxytetrahydrofuran + NADPH + O2 => gamma-hydroxy-3-pyridinebutanoate + H2O + NADP+ | cytosol | - | - | -
cytochrome P450 (4-(methylnitrosamino)-1-(3-pyridyl)-1-butanol) | 4-(methylnitrosamino)-1-(3-pyridyl)-1-butanol + H+ + NADPH + O2 => alpha-[3-[(hydroxymethyl)nitrosoamino]propyl]-3-pyridinemethanol + H2O + NADP+ | cytosol | 1.14.14.1 | CYP2A13 | -
alpha-[3-[(hydroxymethyl)nitros... to alpha-[3-(nitrosoamino)propyl]... conversion | alpha-[3-[(hydroxymethyl)nitrosoamino]propyl]-3-pyridinemethanol => alpha-[3-(nitrosoamino)propyl]-3-pyridinemethanol + formaldehyde | cytosol | - | - | -
alpha-[3-(nitrosoamino)propyl]... to 1-(3-pyridinyl)-1,4-butanediol conversion | alpha-[3-(nitrosoamino)propyl]-3-pyridinemethanol => 1-(3-pyridinyl)-1,4-butanediol + nitrogen | cytosol | - | - | -
1-(3-pyridinyl)-1,4-butanediol hydroxylation | 1-(3-pyridinyl)-1,4-butanediol + NADPH + O2 => gamma-hydroxy-3-pyridinebutanoate + 2 H+ + H2O + NADP+ | cytosol | - | - | -
glucuronosyltransferase (4-(methylnitrosamino)-1-(3-pyridyl)-1-butanol) | 4-(methylnitrosamino)-1-(3-pyridyl)-1-butanol + UDP-glucuronate => 4-(methylnitrosamino)-1-(3-pyridyl)-1-butanol glucuronide + UDP | cytosol | 2.4.1.17 | UGT2B10 or UGT2A3 or UGT2B28 or UGT3A1 or UGT2B4 or UGT1A6 or UGT3A2 or UGT2B7 or UGT2A1 or UGT2B15 or UGT2B17 or UGT2B11 or UGT1A5 or UGT1A9 or UGT1A1 or UGT1A8 or UGT1A10 or UGT1A3 or UGT1A7 or UGT1A4 | -
glucuronosyltransferase (4-(methylnitrosamino)-1-(3-pyridyl)-1-butanol) | 4-(methylnitrosamino)-1-(3-pyridyl)-1-butanol + UDP-glucuronate => NNAL-N-glucuronide + UDP | cytosol | 2.4.1.17 | UGT2B10 or UGT2A3 or UGT2B28 or UGT3A1 or UGT2B4 or UGT1A6 or UGT3A2 or UGT2B7 or UGT2A1 or UGT2B15 or UGT2B17 or UGT2B11 or UGT1A5 or UGT1A9 or UGT1A1 or UGT1A8 or UGT1A10 or UGT1A3 or UGT1A7 or UGT1A4 | -
4-(methylnitrosamino)-1-(3-pyridyl)-1-butanol hydroxylation | 4-(methylnitrosamino)-1-(3-pyridyl)-1-butanol + H+ + NADPH + O2 => 4-(methylnitrosamino)-1-(3-pyridyl-N-oxide)-1-butanol + H2O + NADP+ | cytosol | - | - | -
unspecific monooxygenase (4-(n-nitrosomethylamino)-1-(3-pyridyl)-1-butanone) | 4-(n-nitrosomethylamino)-1-(3-pyridyl)-1-butanone + H+ + NADPH + O2 => 4-[(hydroxymethyl)nitrosoamino]-1-(3-pyridinyl)-1-butanone + H2O + NADP+ | cytosol | 1.14.14.1 | CYP3A43 or CYP3A5 or CYP2C18 or CYP1B1 or CYP2C9 or CYP2C8 or CYP1A1 or CYP3A4 or CYP3A7 or CYP2C19 | -
4-[(hydroxymethyl)nitrosoamino]... to 4-(nitrosoamino)-1-(3... conversion | 4-[(hydroxymethyl)nitrosoamino]-1-(3-pyridinyl)-1-butanone => 4-(nitrosoamino)-1-(3-pyridinyl)-1-butanone + formaldehyde | cytosol | - | - | -
4-(nitrosoamino)-1-(3... to 4-hydroxy-1-(3-pyridinyl)-1... conversion | 4-(nitrosoamino)-1-(3-pyridinyl)-1-butanone => 4-hydroxy-1-(3-pyridinyl)-1-butanone + nitrogen | cytosol | - | - | -
4-hydroxy-1-(3-pyridinyl)-1-butanone hydroxylation | 4-hydroxy-1-(3-pyridinyl)-1-butanone + NADPH + O2 => 3-succinoylpyridine + H+ + H2O + NADP+ | cytosol | - | - | -
unspecific monooxygenase (4-(n-nitrosomethylamino)-1-(3-pyridyl)-1-butanone) | 4-(n-nitrosomethylamino)-1-(3-pyridyl)-1-butanone + H+ + NADPH + O2 => 4-hydroxy-4-(methylnitrosoamino)-1-(3-pyridinyl)-1-butanone + H2O + NADP+ | cytosol | 1.14.14.1 | CYP2D6 or CYP2E1 or CYP2A13 or CYP2A7 or CYP2A6 | -
4-hydroxy-4-(methylnitrosoamino... to 4-oxo-1-(3-pyridyl)-1-butanone conversion | 4-hydroxy-4-(methylnitrosoamino)-1-(3-pyridinyl)-1-butanone => 4-oxo-1-(3-pyridyl)-1-butanone + N-nitrosomethanamine | cytosol | - | - | -
4-oxo-1-(3-pyridyl)-1-butanone hydroxylation | 4-oxo-1-(3-pyridyl)-1-butanone + H+ + NADPH + O2 => 3-succinoylpyridine + H2O + NADP+ | cytosol | - | - | -
4-(n-nitrosomethylamino)-1-(3-pyridyl)-1-butanone hydroxylation | 4-(n-nitrosomethylamino)-1-(3-pyridyl)-1-butanone + H+ + NADPH + O2 => 4-(methylnitrosamino)-1-(1-oxido-3-pyridinyl)-1-butanone + H2O + NADP+ | cytosol | - | - | -
cytochrome P450 (1-nitronaphthalene) | 1-nitronaphthalene + 2 H+ + NADPH + O2 => 1-nitronaphthalene-5,6-oxide + H2O + NADP+ | cytosol | 1.14.14.1 | CYP3A43 or CYP3A5 or CYP2C18 or CYP1B1 or CYP2C9 or CYP2C8 or CYP1A1 or CYP3A4 or CYP3A7 or CYP2C19 | -
1-nitronaphthalene-5,6-oxide hydrolase | 1-nitronaphthalene-5,6-oxide + H2O => 1-nitro-5,6-dihydroxy-dihydronaphthalene | cytosol | 3.3.2.9 | EPHX1 | -
cytochrome P450 (1-nitronaphthalene) | 1-nitronaphthalene + 2 H+ + NADPH + O2 => 1-nitronaphthalene-7,8-oxide + H2O + NADP+ | cytosol | 1.14.14.1 | CYP3A43 or CYP3A5 or CYP2C18 or CYP1B1 or CYP2C9 or CYP2C8 or CYP1A1 or CYP3A4 or CYP3A7 or CYP2C19 | -
1-nitronaphthalene to 1-nitrosonaphthalene conversion | 1-nitronaphthalene + 3 H+ => 1-nitrosonaphthalene + H2O | cytosol | - | - | -
1-nitrosonaphthalene to N-hydroxy-1-aminonaphthalene conversion | 1-nitrosonaphthalene + 2 H+ => N-hydroxy-1-aminonaphthalene | cytosol | - | - | -
N-hydroxy-1-aminonaphthalene to 1-naphthylamine conversion | 2 H+ + N-hydroxy-1-aminonaphthalene => 1-naphthylamine + H2O | cytosol | - | - | -
cytochrome P450 (1,1-dichloroethylene) | 1,1-dichloroethylene + H+ + NADPH + O2 => 2,2-dichloroacetaldehyde + H2O + NADP+ | cytosol | 1.14.14.1 | CYP3A43 or CYP3A5 or CYP2C18 or CYP1B1 or CYP2C9 or CYP2C8 or CYP1A1 or CYP3A4 or CYP3A7 or CYP2C19 | -
2,2-dichloroacetaldehyde hydrolysis | 2,2-dichloroacetaldehyde + H2O => 2,2-dichloro-1,1-ethanediol | cytosol | - | - | -
cytochrome P450 (1,1-dichloroethylene) | 1,1-dichloroethylene + H+ + NADPH + O2 => 1,1-dichloroethylene epoxide + H2O + NADP+ | cytosol | 1.14.14.1 | CYP3A43 or CYP3A5 or CYP2C18 or CYP1B1 or CYP2C9 or CYP2C8 or CYP1A1 or CYP3A4 or CYP3A7 or CYP2C19 | -
cytochrome P450 (1,1-dichloroethylene) | 1,1-dichloroethylene + H+ + NADPH + O2 => chloroacetyl chloride + H2O + NADP+ | cytosol | 1.14.14.1 | CYP3A43 or CYP3A5 or CYP1B1 or CYP2C9 or CYP2C8 or CYP1A1 or CYP3A4 or CYP3A7 or CYP2C19 | -
chloroacetyl chloride hydrolysis | chloroacetyl chloride + H2O => chloride + chloroacetic acid + 2 H+ | cytosol | - | - | -
1,2-dibromoethane,NADPH:oxygen oxidoreductase (RH-hydroxylating or -epoxidizing) | 1,2-dibromoethane + NADPH + O2 => 2-bromoacetaldehyde + H2O + bromide + NADP+ | cytosol | 1.14.14.1 | CYP2E1 | -
aryl sulfotransferase (PAPS) | PAPS + PNP => 4-nitrophenyl-sulfate + H+ + PAP | cytosol | 2.8.2.1 | SULT1A1 or SULT1A2 or SULT1A4 or SULT1A3 | -
cytochrome P450 (debrisoquin) | debrisoquin + H+ + NADPH + O2 => 4-hydroxy-debrisoquine + H2O + NADP+ | cytosol | 1.14.13.- | CYP2C9 or CYP2C19 | -
cytochrome P450 (PNP) | H+ + NADPH + O2 + PNP => 4-nitrocatechol + H2O + NADP+ | cytosol | 1.14.13.- | CYP2E1 or CYP3A4 | 9348445
alkane 1-monooxygenase (lauric acid) | H+ + lauric acid + NADPH + O2 => 12-hydroxydodecanoic acid + H2O + NADP+ | cytosol | 1.14.15.3 | CYP4A22 or CYP4A11 | -
alkane 1-monooxygenase (myristic acid) | H+ + myristic acid + NADPH + O2 => 14-hydroxytetradecanoic acid + H2O + NADP+ | cytosol | 1.14.15.3 | CYP4A22 or CYP4A11 | -
Hexadecanoic acid:fatty acid omega-hydroxylase | H+ + NADPH + O2 + palmitate => 16-hydroxyhexadecanoic acid + H2O + NADP+ | cytosol | 1.14.15.3 | CYP4A22 or CYP4A11 or CYP4V2 | 19661213
unspecific monooxygenase (coumarin) | coumarin + H+ + NADPH + O2 => H2O + NADP+ + umbelliferone | cytosol | 1.14.14.1 | CYP2A13 or CYP2A7 or CYP2A6 | -
cytochrome P450 (antipyrine) | antipyrine + H+ + NADPH + 0.5 O2 => edaravone + methanol + NADP+ | cytosol | 1.14.14.1 | CYP2C18 | -
cytochrome P450 (omeprazole) | H+ + NADPH + O2 + omeprazole => 5-hydroxy-omeprazole + H2O + NADP+ | cytosol | 1.14.13.- | CYP2C19 | -
cytochrome P450 (paclitaxel) | H+ + NADPH + O2 + paclitaxel => 6-hydroxypaclitaxel + H2O + NADP+ | cytosol | 1.14.14.1 | CYP2C8 | -
cytochrome P450 (tolbutamide) | H+ + NADPH + O2 + tolbutamide => 4-hydroxy-tolbutamide + H2O + NADP+ | cytosol | 1.14.13.- | CYP2C9 | -
cytochrome P450 (nifedipine) | H+ + NADPH + nifedipine + O2 => H2O + hydroxy-nifedipine + NADP+ | cytosol | 1.14.13.32 | CYP3A4 | -
cytochrome P450 (ebastine) | ebastine + H+ + NADPH + O2 => H2O + hydroxylated-ebastine + NADP+ | endoplasmic reticulum | 1.14.14.1 | CYP4F12 | -
(R)-limonene 6-monooxygenase (limonene) | H+ + limonene + NADPH + O2 => (-)-trans-carveol + H2O + NADP+ | cytosol | 1.14.14.53 | CYP2C9 or CYP2C19 | -
cytochrome P450 (limonene) | H+ + limonene + NADPH + O2 => H2O + NADP+ + perillyl alcohol | cytosol | 1.14.14.- | CYP2C9 or CYP2C19 | -
cytochrome P450 ((+)-alpha-pinene) | (+)-alpha-pinene + H+ + NADPH + O2 => alpha-pinene-oxide + H2O + NADP+ | cytosol | 1.14.14.- | CYP2C9 or CYP2C19 | -
4-nitrophenyl phosphate phosphohydrolase | 4-nitrophenyl-phosphate + H2O => Pi + PNP | extracellular | 3.1.3.1, 3.1.3.2, 3.1.3.41 | ACP3 or ACP5 or ACP2 or ACP4 or PXYLP1 or ALPL or ACP6 or ALPP or ALPG or ALPI | 11797369, 1730777, 388794
Boundary reactions, extracellular, leaves the system: lovastatin-hydroxyacid form; pitavastatin-M13.

Genes: CYP3A43, CYP2D6, CYP3A5, CYP2C18, CYP2E1, CYP2J2, CYP1B1, CYP2C9, CYP2C8, CYP1A1, CYP1A2, CYP4B1, CYP3A4, CYP3A7, CYP2S1, CYP4F11, CYP4Z1, CYP4F12, CYP4F8, CYP2B6, CYP2F1, CYP2A13, CYP2A7, CYP2A6, EPHX2, EPHX1, PRDX6, EPX, LPO, PXDN, CYP2C19, MGST1, GSTO2, GSTP1, MGST2, GSTM1, GSTM5, GSTM3, MGST3, GSTO1, GSTM4, GSTA4, GSTA3, GSTA5, GSTK1, GSTM2, GSTA1, GSTA2, DHDH, AKR1C2, AKR1C1, AKR1C3, AKR1C4, AKR7A2, AKR7A3, ALDH3B1, ALDH3A1, ALDH3B2, ALDH1A3, ADH6, ADH1A, ADH7, ADH5, ADH4, ADH1C, UGT2B10, UGT2A3, UGT2B28, UGT3A1, UGT2B4, UGT1A6, UGT3A2, UGT2B7, UGT2A1, UGT2B15, UGT2B17, UGT2B11, UGT1A5, UGT1A9, UGT1A1, UGT1A8, UGT1A10, UGT1A3, UGT1A7, UGT1A4, SULT2A1, CBR1, CBR3, GSTT2B, SULT1A1, SULT1A2, SULT1A4, SULT1A3, CYP4A22, CYP4A11, CYP4V2, ACP3, ACP5, ACP2, ACP4, PXYLP1, ALPL, ACP6, ALPP, ALPG, ALPI

Subsystem: Xenobiotics metabolism